KBase model GCF_000092405.1: Amino sugar and nucleotide sugar metabolism
Organism: Syntrophothermus lipocalidus DSM 12680
8 reactions and 10 genes.
The model file names no subsystems; reactions are grouped by the subsystem or pathway that their identifiers have in BiGG, VMH, KEGG or MetaCyc, so a group may be only a fragment of its pathway.

- NADP + UDP-MurNAc <-> NADPH + H+ + UDP-N-acetylglucosamine enolpyruvate in the cytosol. UDP-N-acetylmuramate:NADP+ oxidoreductase (EC 1.1.1.158, 1.3.1.98), encoded by SLIP_RS05380.
- UDP-N-acetylglucosamine + Phosphoenolpyruvate <-> Phosphate + UDP-N-acetylglucosamine enolpyruvate in the cytosol. Phosphoenolpyruvate:UDP-N-acetyl-D-glucosamine 1-carboxyvinyl-transferase (EC 2.5.1.7), encoded by SLIP_RS11310 and SLIP_RS03930 and SLIP_RS11560.
- Acetyl-CoA + D-Glucosamine1-phosphate -> CoA + H+ + N-Acetyl-D-glucosamine1-phosphate in the cytosol. Acetyl-CoA:D-glucosamine-1-phosphate N-acetyltransferase (EC 2.3.1.157), encoded by SLIP_RS00545.
- UTP + N-Acetyl-D-glucosamine1-phosphate <-> PPi + UDP-N-acetylglucosamine in the cytosol. UTP:N-acetyl-alpha-D-glucosamine-1-phosphate uridylyltransferase (EC 2.7.7.23), encoded by SLIP_RS00545.
- H2O + UDP-N-acetylglucosamine -> UDP + N-Acetyl-D-mannosamine in the cytosol. UDP-N-acetyl-D-glucosamine 2-epimerase (EC 3.2.1.183, 5.1.3.14), encoded by SLIP_RS09660 and SLIP_RS00840.
- UDP-N-acetylglucosamine <-> UDP-N-acetyl-D-galactosamine in the cytosol. UDP-N-acetyl-D-glucosamine 4-epimerase (EC 5.1.3.2, 5.1.3.7), encoded by SLIP_RS01265.
- UDP-N-acetylglucosamine <-> UDP-N-acetyl-D-mannosamine in the cytosol. UDP-N-acetyl-D-glucosamine 2-epimerase (EC 5.1.3.14), encoded by SLIP_RS09660 and SLIP_RS00840.
- D-Glucosamine1-phosphate <-> D-Glucosamine phosphate in the cytosol. D-Glucosamine 1-phosphate 1,6-phosphomutase (EC 5.4.2.10), encoded by SLIP_RS09565 and SLIP_RS10575.